Redox Metabolism in an organism or community that the file does not name
Subsystem of SRR9219969.asm1 (Gibbons-Lab/2021_microbiome_course_data), a genome-scale metabolic model of an organism or community that the file does not name. It holds 5 reactions and 9 genes.
The model file names no subsystems; reactions are grouped by the subsystem or pathway that their identifiers have in BiGG, VMH, KEGG or MetaCyc, so a group may be only a fragment of its pathway.

1. Aldehyde dehydrogenase  formaldehyde  NAD, EC 1.2.1.46
   Formaldehyde + H2O + Nicotinamide adenine dinucleotide => Formate + 2 H+ + Nicotinamide adenine dinucleotide - reduced  (cytosol)
   Genes: k141_167_126 or k141_36_42 or k141_56_18
   Rhea 16425, 16426; KEGG R00604; MetaNetX MNXR95732

2. CYTBD2
   2 H+ [cytosol] + Menaquinol 8 [cytosol] + 0.5 O2 [cytosol] => H2O [cytosol] + 2 H+ [extracellular space] + Menaquinone 8 [cytosol]
   Genes: k141_27_58 and k141_31_15 and k141_57_45
   MetaNetX MNXR97032

3. Formyl coa hydrolase, EC 3.1.2.10
   Formyl-CoA(4-) + H2O => Coenzyme A + Formate + H+  (cytosol)
   Genes: k141_135_65
   Rhea 19741, 19742; KEGG R00521; MetaNetX MNXR99473

4. CMCBTFL
   Carboxymycobactin T (R=8 carbon, final carbon is carboxyl group) [cytosol] + Iron (Fe3+) [extracellular space] => Iron(III) chelated carboxymycobactin T (R=8 carbon, final carbon is carboxyl group) [cytosol]
   Genes: k141_135_61 and k141_57_20
   MetaNetX MNXR96798

5. CMCBTFU
   Iron(III) chelated carboxymycobactin T (R=8 carbon, final carbon is carboxyl group) => Carboxymycobactin T (R=8 carbon, final carbon is carboxyl group) + Iron (Fe3+) + H+  (cytosol)
   Genes: k141_135_61 and k141_57_20
   MetaNetX MNXR96799

Genes: k141_167_126, k141_36_42, k141_56_18, k141_135_61, k141_57_20, k141_27_58, k141_31_15, k141_57_45, k141_135_65